beta-Alanine metabolism in Pseudomonas aeruginosa
Subsystem of Pseudomonas_aeruginosa_RMI_SEED_model (liaochen1988/Source_code_for_Pseudomonas_Metabolomics_Paper), a genome-scale metabolic model of Pseudomonas aeruginosa. It holds 9 reactions and 28 genes.
The model file names no subsystems; reactions are grouped by the subsystem or pathway that their identifiers have in BiGG, VMH, KEGG or MetaCyc, so a group may be only a fragment of its pathway.

1. 3 Oxopropanoate NAD oxidoreductase decarboxylating CoA acetylating, EC 1.2.1.18, 1.2.1.27
   NAD + CoA + 3-Oxopropanoate ⇌ NADH + CO2 + Acetyl-CoA  (cytosol_0)
   Genes: fig|287.6626.peg.1567 or fig|287.6626.peg.5462

2. N-Acetyl-beta-alanine amidohydrolase, EC 3.5.1.21
   H2O + N-Acetyl-beta-alanine ⇌ Acetate + beta-Alanine  (cytosol_0)
   Genes: fig|287.6626.peg.1294

3. L-Alanine:3-oxopropanoate aminotransferase, EC 2.6.1.18
   L-Alanine + 3-Oxopropanoate ⇌ Pyruvate + beta-Alanine  (cytosol_0)
   Genes: fig|287.6626.peg.318 or fig|287.6626.peg.141 or fig|287.6626.peg.6235 or fig|287.6626.peg.237

4. 3 aminopropanal NAD oxidoreductase, EC 1.2.1.-, 1.2.1.19, 1.2.1.3
   NADH + 2 H+ + beta-Alanine ⇌ H2O + NAD + 3-Aminopropanal  (cytosol_0)
   Genes: fig|287.6626.peg.6233 or fig|287.6626.peg.235 or fig|287.6626.peg.4064 or fig|287.6626.peg.784 or fig|287.6626.peg.389 or fig|287.6626.peg.3909 or fig|287.6626.peg.1018 or fig|287.6626.peg.4065

5. Pantoate beta alanine ligase AMP forming, EC 6.3.2.1
   ATP + beta-Alanine + Pantoate → PPi + AMP + 2 H+ + PAN  (cytosol_0)
   Genes: fig|287.6626.peg.5620

6. rxn02261, EC 3.1.2.4
   CoA + 2 H+ + Hydracrylic acid ⇌ H2O + 3-Hydroxypropanoyl-CoA  (cytosol_0)
   Genes: fig|287.6626.peg.5465

7. 3-Hydroxypropionyl-CoA hydro-lyase, EC 4.2.1.116, 4.2.1.17
   3-Hydroxypropanoyl-CoA ⇌ H2O + Acrylyl-CoA  (cytosol_0)
   Genes: (fig|287.6626.peg.6104 or fig|287.6626.peg.5081 or fig|287.6626.peg.2122 or fig|287.6626.peg.2323 or fig|287.6626.peg.4336 or fig|287.6626.peg.1695 or fig|287.6626.peg.2510 or fig|287.6626.peg.3318) or fig|287.6626.peg.1942

8. beta alanyl CoA ammonia lyase acryloyl CoA forming, EC 4.3.1.6
   beta-Alanyl-CoA ⇌ NH3 + Acrylyl-CoA  (cytosol_0)
   Genes: fig|287.6626.peg.6182

9. L aspartate 1 carboxy lyase beta alanine forming, EC 4.1.1.11, 4.1.1.15
   L-Aspartate + H+ → CO2 + beta-Alanine  (cytosol_0)
   Genes: fig|287.6626.peg.5621

Genes: fig|287.6626.peg.1567, fig|287.6626.peg.5462, fig|287.6626.peg.1294, fig|287.6626.peg.5465, fig|287.6626.peg.318, fig|287.6626.peg.141, fig|287.6626.peg.6235, fig|287.6626.peg.237, fig|287.6626.peg.6104, fig|287.6626.peg.5081, fig|287.6626.peg.2122, fig|287.6626.peg.2323, fig|287.6626.peg.4336, fig|287.6626.peg.1695, fig|287.6626.peg.2510, fig|287.6626.peg.3318, fig|287.6626.peg.1942, fig|287.6626.peg.6182, fig|287.6626.peg.5621, fig|287.6626.peg.6233, fig|287.6626.peg.235, fig|287.6626.peg.4064, fig|287.6626.peg.784, fig|287.6626.peg.389, fig|287.6626.peg.3909, fig|287.6626.peg.1018, fig|287.6626.peg.4065, fig|287.6626.peg.5620